Miscellaneous in Streptococcus agalactiae 09mas018883
Subsystem of AGORA2 Streptococcus agalactiae 09mas018883, a genome-scale metabolic model of Streptococcus agalactiae 09mas018883, version 2.01. It holds 9 reactions and 14 genes.

1. D-Glyceraldehyde 3-phosphate phosphatase (GLYALDPP)
   L-arginine + Glyceraldehyde 3-phosphate <=> H+ + L-N2-(2-Carboxyethyl)arginine + phosphate  (cytosol)
   Genes: murA or WP_001226242.1 or BSA_RS04570 or BSA_RS04685

2. Carboxylic Acid Dissociation (H2CO3D), EC 4.2.1.1
   CO2 + H2O <=> H+ + Bicarbonate  (cytosol)
   Genes: BSA_RS00800 or (WP_000214742.1 or QOR44_RS02155)
   MetaNetX MNXR2856

3. S-Adenosyl-L-Methionine:tRNA Guanine N7-Methyltransferase; (HMR_9520), EC 2.1.1.33
   tRNA-Containing-N7-Methylguanine + S-Adenosyl-L-homocysteine + H+ <=> tRNA-Guanine + S-Adenosyl-L-methionine  (cytosol)
   Genes: WP_016480098.1 or WP_000176353.1
   Rhea 42711; KEGG R00600

4. alcohol:NAD+ oxidoreductase (OHNADOR)
   2-Hydroxymethylnaphthalene + NAD+ <=> 2-Naphthaldehyde + H+ + NADH  (cytosol)
   Genes: BSA_RS00430 or BSA_RS02545 or BSA_RS00425 or QOR44_RS07990

5. alcohol:NAD+ oxidoreductase (OHOR)
   1-Hydroxymethylnaphthalene + NAD+ <=> 1-Naphthaldehyde + H+ + NADH  (cytosol)
   Genes: BSA_RS00430 or BSA_RS02545 or QOR44_RS07990 or BSA_RS00425

6. primary_alcohol:NAD+ oxidoreductase (POHNADOR)
   Primary alcohol + NAD+ <=> Aldehyde + H+ + NADH  (cytosol)
   Genes: BSA_RS00430 or BSA_RS02545 or QOR44_RS07990 or BSA_RS00425

7. Secondary_alcohol:NAD+ oxidoreductase (SOHOR)
   Secondary alcohol + NAD+ <=> H+ + Ketone + NADH  (cytosol)
   Genes: BSA_RS00430 or BSA_RS02545 or BSA_RS00425 or QOR44_RS07990

8. CTP:D-Tagatose 6-Phosphate 1-Phosphotransferase (r0610)
   D-tagatofuranose 6-phosphate(2-) + CTP <=> D-tagatofuranose 1,6-bisphosphate(4-) + CDP + H+  (cytosol)
   Genes: BSA_RS09335
   MetaNetX MNXR105355

9. ITP:D-Tagatose 6-Phosphate 1-Phosphotransferase (r0611)
   D-tagatofuranose 6-phosphate(2-) + ITP(3-) <=> D-tagatofuranose 1,6-bisphosphate(4-) + H+ + IDP(3-)  (cytosol)
   Genes: BSA_RS09335
   MetaNetX MNXR105356